Tyrosine metabolism in Pseudomonas aeruginosa PA45
Subsystem of AGORA2 Pseudomonas aeruginosa PA45, a genome-scale metabolic model of Pseudomonas aeruginosa PA45, version 2.01. It holds 23 reactions and 49 genes.
Reactions are grouped by the subsystem they have in other AGORA2 strains.

1. 3, 4-Dihydroxyphenylethyleneglycol:NAD+ Oxidoreductase (34DHOXPEGOX), EC 1.1.1.1
   3,4-Dihydroxymandelaldehyde + H+ + NADH <=> 3,4-Dihydroxyphenylethyleneglycol + NAD+  (cytoplasm)
   Genes: WP_003113749.1 or H734_RS24865 or WP_003113628.1 or H734_RS06025 or H734_RS06600 or H734_RS01095 or H734_RS06985 or WP_003118209.1 or H734_RS26085 or WP_003101834.1 or H734_RS05370
   Rhea 31150; KEGG R04880; MetaNetX MNXR94833

2. 3-Hydroxyphenylacetate,NADH:oxygen oxidoreductase (3-hydroxylating) (3HPHACOX), EC 1.14.13.3
   3-Hydroxyphenylacetate + H+ + NADH + O2 => (3,4-dihydroxyphenyl)acetate + H2O + NAD+  (cytoplasm)
   Genes: H734_RS16905 or H734_RS06890
   MetaNetX MNXR15304

3. 3,4-dihydroxyphenylacetate 2,3-dioxygenase (DHPDO), EC 1.13.11.15
   (3,4-dihydroxyphenyl)acetate + O2 => 5-Carboxymethyl-2-hydroxymuconate semialdehyde + H+  (cytoplasm)
   Genes: H734_RS17080 or H734_RS17080
   MetaNetX MNXR56777

4. 4 carboxy 2 hydroxymuconate 6 semialdehyde dehydrogenase (4C2HM6SADH), EC 1.1.1.312
   5-Carboxymethyl-2-hydroxymuconate semialdehyde + H2O + NAD+ => 5-Carboxymethyl-2-hydroxymuconate + 2 H+ + NADH  (cytoplasm)
   Genes: H734_RS17075
   MetaNetX MNXR56603

5. 5 carboxymethyl 2 hydroxymuconate delta isomerase (5CM2HMUDI), EC 5.3.3.10
   5-Carboxymethyl-2-hydroxymuconate <=> 5-Carboxy-2-oxohept-3-enedioate  (cytoplasm)
   Genes: H734_RS17085
   MetaNetX MNXR81415

6. 5 carboxy 2 oxohept 3 enedioate decarboxylation (5C2O3EDDC), EC 4.1.1.68
   5-Carboxy-2-oxohept-3-enedioate + H+ => 2-Hydroxyhepta-2-4-dienedioate + CO2  (cytoplasm)
   Genes: H734_RS17070 or H734_RS17065
   MetaNetX MNXR85217

7. 2-hydroxyhepta-2,4-diene-1,7-dioate isomerase (HHDDI), EC 4.1.1.68
   2-Hydroxyhepta-2-4-dienedioate <=> 2-Oxohept-3-ene-1,7-dioate  (cytoplasm)
   Genes: H734_RS17065 or H734_RS17070
   MetaNetX MNXR85184

8. 2-oxo-hept-3-ene-1,7-dioate hydratase (OHEDH), EC 4.2.1.-
   2-Oxohept-3-ene-1,7-dioate + H2O => 2,4-Dihydroxyhept-2-enedioate  (cytoplasm)
   Genes: H734_RS17095 or WP_003101261.1
   MetaNetX MNXR83522

9. 2,4-dihydroxyhept-2-ene-1,7-dioic acid aldolase (DHEDAA), EC 4.1.2.52
   2,4-Dihydroxyhept-2-enedioate => Pyruvate + Succinic semialdehyde  (cytoplasm)
   Genes: H734_RS17100 or WP_003113007.1
   MetaNetX MNXR59271

10. 4-hydroxyphenylacetate,nadh[c]:oxygen oxidoreductase (3-hydroxylating) (4HP34DHPD), EC 1.14.13.3
   4-hydroxyphenylacetate + H+ + NADH + O2 => (3,4-dihydroxyphenyl)acetate + H2O + NAD+  (cytoplasm)
   Genes: H734_RS16905 or H734_RS06890
   MetaNetX MNXR72011

11. Gentisate:oxygen 1,2-oxidoreductase (decyclizing) (GNSTOR)
   2,5-dihydroxybenzoate + O2 <=> H+ + Maleylpyruvate  (cytoplasm)
   Genes: H734_RS07960 or WP_003106350.1

12. 3-Maleylpyruvate cis-trans-isomerase (MPTI)
   Maleylpyruvate <=> 3-Fumarylpyruvate  (cytoplasm)
   Genes: WP_003458420.1

13. Arogenate dehydrogenase (NAD+) (L_AROND), EC 1.3.1.43
   L-Arogenate + NAD+ <=> CO2 + NADH + L-tyrosine  (cytoplasm)
   Genes: 1295076.3.2435_23.peg
   MetaNetX MNXR7251

14. Tyrosine Transaminase (TYRTA), EC 2.6.1.1, 2.6.1.5, 2.6.1.57, 2.6.1.9
   2-Oxoglutarate + L-tyrosine <=> 3-(4-hydroxyphenyl)pyruvate + L-glutamate  (cytoplasm)
   Genes: 1295076.3.1124_21.peg or 1295076.3.1196_21.peg or 1295076.3.2422_16.peg or 1295076.3.2436_17.peg or 1295076.3.3457_21.peg or 1295076.3.3492_21.peg or 1295076.3.3667_21.peg or 1295076.3.4118_20.peg or 1295076.3.728_21.peg
   KEGG R00734; MetaNetX MNXR105000

15. 4-Hydroxyphenylpyruvate:Oxygen Oxidoreductase (34HPPOR), EC 1.13.11.27
   3-(4-hydroxyphenyl)pyruvate + O2 => CO2 + homogentisate  (cytoplasm)
   Genes: WP_003106569.1 or H734_RS28130 or H734_RS18195 or WP_003162034.1 or WP_003162034.1 or H734_RS18195 or H734_RS28130 or WP_003106569.1
   Rhea 16192; KEGG R02521; MetaNetX MNXR94843

16. Homogentisate:Oxygen 1, 2-Oxidoreductase (Decyclizing) (HGNTOR), EC 1.13.11.5
   homogentisate + O2 => 4-maleylacetoacetate + H+  (cytoplasm)
   Genes: H734_RS05460 or WP_003100397.1
   Rhea 15452; KEGG R02519; MetaNetX MNXR100628

17. indolepyruvate ferredoxin oxidoreductase (hydroxyphenylpyvurate) (IOR3), EC 1.2.7.8
   3-(4-hydroxyphenyl)pyruvate + CoA + Oxidized ferredoxin + H+ <=> CO2 + Reduced ferredoxin + 4-Hydroxyphenylacetyl-CoA  (cytoplasm)

18. phenylacetate-CoA ligase (hydroxyphenylacetate) (PACCOAL2r), EC 6.2.1.-
   4-hydroxyphenylacetate + ATP + CoA <=> AMP + 4-Hydroxyphenylacetyl-CoA + Diphosphate  (cytoplasm)

19. prephenate dehydrogenase (PPND), EC 1.3.1.12
   NAD+ + Prephenate => 3-(4-hydroxyphenyl)pyruvate + CO2 + NADH  (cytoplasm)
   Genes: 1295076.3.2435_23.peg
   MetaNetX MNXR4402

20. PrephenateNADP+ oxidoreductase(decarboxylating) (PPND2), EC 1.3.1.13
   NADP+ + Prephenate => 3-(4-hydroxyphenyl)pyruvate + CO2 + NADPH  (cytoplasm)
   Genes: H734_RS12120
   MetaNetX MNXR4403

21. ATP:[protein]-L-tyrosine O-phosphotransferase (receptor-type) (PTPT)
   ATP + H+ + Protein tyrosine <=> Protein Tyrosine Phosphate + ADP  (cytoplasm)
   Genes: WP_003119859.1 or WP_003459222.1 or WP_003116398.1 or WP_003161880.1 or WP_003083920.1

22. Catechol O-Methyltransferase (RE2124C), EC 2.1.1.6
   S-Adenosyl-L-methionine + Tyramine => N-methyltyraminium + S-Adenosyl-L-homocysteine + H+  (cytoplasm)
   Genes: H734_RS10805
   MetaNetX MNXR7608

23. Aldehyde Oxidase Tyrosine Metabolism irreversible (r0559i)
   2,5-dihydroxybenzoate + Hydrogen peroxide + H+ => Gentisate aldehyde + H2O + O2  (cytoplasm)
   Genes: WP_003106770.1

Genes: WP_003113749.1, H734_RS24865, WP_003113628.1, H734_RS06025, H734_RS06600, H734_RS01095, H734_RS06985, WP_003118209.1, H734_RS26085, WP_003101834.1, H734_RS05370, WP_003106569.1, H734_RS28130, H734_RS18195, WP_003162034.1, H734_RS16905, H734_RS06890, H734_RS17075, H734_RS17070, H734_RS17065, H734_RS17085, H734_RS17100, WP_003113007.1, H734_RS17080, H734_RS07960, WP_003106350.1, H734_RS05460, WP_003100397.1, 1295076.3.2435_23.peg, WP_003458420.1, H734_RS17095, WP_003101261.1, H734_RS12120, WP_003119859.1, WP_003459222.1, WP_003116398.1, WP_003161880.1, WP_003083920.1, H734_RS10805, 1295076.3.1124_21.peg, 1295076.3.1196_21.peg, 1295076.3.2422_16.peg, 1295076.3.2436_17.peg, 1295076.3.3457_21.peg, 1295076.3.3492_21.peg, 1295076.3.3667_21.peg, 1295076.3.4118_20.peg, 1295076.3.728_21.peg, WP_003106770.1